A KEGG organism pathway
Organism: Coregonus clupeaformis (lake whitefish) (Eukaryotes > Animals > Fishes > other Teleostei)
The steps and any description are KEGG's general ones. This genome's genes are matched to them by orthology.

[Reaction sequence 1]
Step 1: beta-D-Glucose 6-phosphate => D-Glucono-1,5-lactone 6-phosphate. beta-D-Glucose 6-phosphate + NADP+ <=> D-Glucono-1,5-lactone 6-phosphate + NADPH + H+ (R02736, EC 1.1.1.363, 1.1.1.49). Catalysed by glucose-6-phosphate 1-dehydrogenase: 121537867, 121538104, 121545443; hexose-6-phosphate dehydrogenase: h6pd (121574866), 121578400. Alternatively: beta-D-Glucose 6-phosphate + NAD+ <=> D-Glucono-1,5-lactone 6-phosphate + NADH + H+ (R10907, EC 1.1.1.363). Catalysed by glucose-6-phosphate 1-dehydrogenase: 121537867, 121538104, 121545443.
Step 2: D-Glucono-1,5-lactone 6-phosphate => 6-Phospho-D-gluconate. D-Glucono-1,5-lactone 6-phosphate + H2O <=> 6-Phospho-D-gluconate (R02035, EC 3.1.1.31). Catalysed by 6-phosphogluconolactonase: pgls (121550462), 121569739; hexose-6-phosphate dehydrogenase: h6pd, 121578400.
Step 3: 6-Phospho-D-gluconate => D-Ribulose 5-phosphate. 6-Phospho-D-gluconate + NADP+ <=> D-Ribulose 5-phosphate + CO2 + NADPH + H+ (R01528, EC 1.1.1.44). Catalysed by 6-phosphogluconate dehydrogenase: pgd (121538385). Alternatively: 6-Phospho-D-gluconate + NAD+ <=> D-Ribulose 5-phosphate + CO2 + NADH + H+ (R10221, EC 1.1.1.343). Catalysed by 6-phosphogluconate dehydrogenase: pgd.
Step 4: D-Ribulose 5-phosphate <=> D-Xylulose 5-phosphate (R01529, EC 5.1.3.1). Catalysed by ribulose-phosphate 3-epimerase: 121536855, 121539009, 121571661.
Step 5: From the product of step 3: D-Ribulose 5-phosphate <=> D-Ribose 5-phosphate. D-Ribose 5-phosphate <=> D-Ribulose 5-phosphate (R01056, EC 5.3.1.6). Catalysed by ribose 5-phosphate isomerase A: 121534864, 121536270, 121556233.
Step 6: D-Ribose 5-phosphate + D-Xylulose 5-phosphate <=> Sedoheptulose 7-phosphate + D-Glyceraldehyde 3-phosphate. Sedoheptulose 7-phosphate + D-Glyceraldehyde 3-phosphate <=> D-Ribose 5-phosphate + D-Xylulose 5-phosphate (R01641, EC 2.2.1.1). Catalysed by transketolase: 121530827, 121538131, 121545477, 121562162, 121575475, 121578077.
Step 7: Sedoheptulose 7-phosphate + D-Glyceraldehyde 3-phosphate <=> D-Erythrose 4-phosphate + D-Fructose 6-phosphate (R08575, EC 2.2.1.2). Catalysed by transaldolase: 121548225, 123486477.
Step 8: D-Erythrose 4-phosphate + D-Xylulose 5-phosphate <=> D-Fructose 6-phosphate + D-Glyceraldehyde 3-phosphate. D-Fructose 6-phosphate + D-Glyceraldehyde 3-phosphate <=> D-Erythrose 4-phosphate + D-Xylulose 5-phosphate (R01067, EC 2.2.1.1). Catalysed by transketolase: 121530827, 121538131, 121545477, 121562162, 121575475, 121578077.
Step 9: D-Fructose 6-phosphate <=> alpha-D-Glucose 6-phosphate. alpha-D-Glucose 6-phosphate <=> D-Fructose 6-phosphate (R13199, EC 5.3.1.9). Catalysed by glucose-6-phosphate isomerase: gpia (121532167), 121535804, 121566292, 121576887.
Step 10: alpha-D-Glucose 6-phosphate <=> beta-D-Glucose 6-phosphate (R02739, EC 5.3.1.9). Catalysed by glucose-6-phosphate isomerase: gpia, 121535804, 121566292, 121576887.

[Reaction sequence 2]
Step 1: alpha-D-Glucose => alpha-D-Glucose 6-phosphate. ATP + alpha-D-Glucose <=> ADP + alpha-D-Glucose 6-phosphate (R01786, EC 2.7.1.1, 2.7.1.2). Catalysed by hexokinase: 121530651, 121547697, 121550526, 121561290, hk1 (121575348), hkdc1 (121575355), 121585022, 123486411; glucokinase: 121581863, 121585089. Alternatively: alpha-D-Glucose + ADP <=> alpha-D-Glucose 6-phosphate + AMP (R09085, EC 2.7.1.147). Catalysed by ADP-dependent glucokinase: adpgk (121532088), adpgk2 (121539390), 121545077.
Step 2: alpha-D-Glucose 6-phosphate <=> D-Fructose 6-phosphate. Reaction R13199 (gpia, 121535804, 121566292, 121576887), as in step 9 of reaction sequence 1.
Step 3: D-Fructose 6-phosphate => D-Fructose 1,6-bisphosphate. ATP + D-Fructose 6-phosphate <=> ADP + D-Fructose 1,6-bisphosphate (R00756, EC 2.7.1.11). Catalysed by 6-phosphofructokinase 1: 121535168, pfkma (121537841), 121545903, pfkpa (121549939), 121554874, 121575267, 121577626, 121580876.
Step 4: D-Fructose 1,6-bisphosphate <=> Glycerone phosphate + D-Glyceraldehyde 3-phosphate (R01068, EC 4.1.2.13). Catalysed by fructose-bisphosphate aldolase, class I: 121542077, 121544401, 121547162, aldoaa (121550320), 121567048, 121568388, 121572718, 121579853, 123491222.
Step 5: Glycerone phosphate <=> D-Glyceraldehyde 3-phosphate. D-Glyceraldehyde 3-phosphate <=> Glycerone phosphate (R01015, EC 5.3.1.1). Catalysed by triosephosphate isomerase (TIM): tpi1b (121562188), 121572799, 121586433, 123481382.
Step 6: D-Glyceraldehyde 3-phosphate <=> 3-Phospho-D-glyceroyl phosphate. D-Glyceraldehyde 3-phosphate + Orthophosphate + NAD+ <=> 3-Phospho-D-glyceroyl phosphate + NADH + H+ (R01061, EC 1.2.1.12). Catalysed by glyceraldehyde 3-phosphate dehydrogenase (phosphorylating): gapdh (121542984), 121571545, 121572494, 121586424, 121586425.
Step 7: 3-Phospho-D-glyceroyl phosphate <=> 3-Phospho-D-glycerate. ATP + 3-Phospho-D-glycerate <=> ADP + 3-Phospho-D-glyceroyl phosphate (R01512, EC 2.7.2.3). Catalysed by phosphoglycerate kinase: 121550442, 121579397.
Step 8: 3-Phospho-D-glycerate <=> 2-Phospho-D-glycerate. 2-Phospho-D-glycerate <=> 3-Phospho-D-glycerate (R01518, EC 5.4.2.11). Catalysed by 2,3-bisphosphoglycerate-dependent phosphoglycerate mutase: 121541628, 121547083, pgam1b (121560303), 121574861, 121582564.
Step 9: 2-Phospho-D-glycerate <=> Phosphoenolpyruvate. 2-Phospho-D-glycerate <=> Phosphoenolpyruvate + H2O (R00658, EC 4.2.1.11). Catalysed by enolase 1/2/3: eno1a (121537740), 121542977, 121546155, 121554274, 121561471, 121571552, eno1b (121575075), 121578187, 121585498, 121586430; enolase 4: eno4 (121570109).
Step 10: Phosphoenolpyruvate => Pyruvate. ATP + Pyruvate <=> ADP + Phosphoenolpyruvate (R00200, EC 2.7.1.40). Catalysed by pyruvate kinase: 121531575, 121540787, 121543146, pkma (121582263), 123481447.

[Reaction sequence 3]
Step 1: Acetyl-CoA + Oxaloacetate <=> Citrate. Citrate + CoA <=> Acetyl-CoA + H2O + Oxaloacetate (R00351, EC 2.3.3.1). Catalysed by citrate synthase: 121538028, 121545723, 121575129, 121577805.
Step 2: Citrate => Isocitrate. Citrate <=> cis-Aconitate + H2O (R01325, EC 4.2.1.3). Catalysed by aconitate hydratase: 121547465, 121550921, 121569028, aco1 (121571176), 121576723. Then: Isocitrate <=> cis-Aconitate + H2O (R01900, EC 4.2.1.3). Catalysed by aconitate hydratase: 121547465, 121550921, 121569028, aco1, 121576723. Alternatively: Citrate <=> Isocitrate (R01324, EC 4.2.1.3). Catalysed by aconitate hydratase: 121547465, 121550921, 121569028, aco1, 121576723.
Step 3: Isocitrate => 2-Oxoglutarate. Isocitrate + NADP+ <=> Oxalosuccinate + NADPH + H+ (R01899, EC 1.1.1.42). Catalysed by isocitrate dehydrogenase: 121531928, 121537060, 121555197, 121558489, 121576602. Then: Oxalosuccinate <=> 2-Oxoglutarate + CO2 (R00268, EC 1.1.1.42). Catalysed by isocitrate dehydrogenase: 121531928, 121537060, 121555197, 121558489, 121576602. Alternatively: Isocitrate + NADP+ <=> 2-Oxoglutarate + CO2 + NADPH + H+ (R00267, EC 1.1.1.42). Catalysed by isocitrate dehydrogenase: 121531928, 121537060, 121555197, 121558489, 121576602. Alternatively: Isocitrate + NAD+ <=> 2-Oxoglutarate + CO2 + NADH + H+ (R00709, EC 1.1.1.41). Catalysed by isocitrate dehydrogenase (NAD+): idh3a (121531495), 121537873, 121545885, 121563723, 121575513, 121578039.
Step 4: 2-Oxoglutarate + Enzyme N6-(lipoyl)lysine => [Dihydrolipoyllysine-residue succinyltransferase] S-succinyldihydrolipoyllysine. 2-Oxoglutarate + Thiamin diphosphate <=> 3-Carboxy-1-hydroxypropyl-ThPP + CO2 (R00621, EC 1.2.4.2). Catalysed by 2-oxoglutarate dehydrogenase E1 component: 121541448, ogdhb (121582122), ogdha (121584602), 121587473. Then: 3-Carboxy-1-hydroxypropyl-ThPP + Enzyme N6-(lipoyl)lysine <=> [Dihydrolipoyllysine-residue succinyltransferase] S-succinyldihydrolipoyllysine + Thiamin diphosphate (R03316, EC 1.2.4.2). Catalysed by 2-oxoglutarate dehydrogenase E1 component: 121541448, ogdhb, ogdha, 121587473. Alternatively: 2-Oxoglutarate + Enzyme N6-(lipoyl)lysine <=> [Dihydrolipoyllysine-residue succinyltransferase] S-succinyldihydrolipoyllysine + CO2 (R01700, EC 1.2.4.2). Catalysed by 2-oxoglutarate dehydrogenase E1 component: 121541448, ogdhb, ogdha, 121587473.
Step 5: [Dihydrolipoyllysine-residue succinyltransferase] S-succinyldihydrolipoyllysine => Succinyl-CoA + Enzyme N6-(dihydrolipoyl)lysine. Succinyl-CoA + Enzyme N6-(dihydrolipoyl)lysine <=> CoA + [Dihydrolipoyllysine-residue succinyltransferase] S-succinyldihydrolipoyllysine (R02570, EC 2.3.1.61). Catalysed by 2-oxoglutarate dehydrogenase E2 component (dihydrolipoamide succinyltransferase): dlst (121539278), 121544914, 121548575, 121552910.
Step 6: Enzyme N6-(dihydrolipoyl)lysine => Enzyme N6-(lipoyl)lysine. Enzyme N6-(dihydrolipoyl)lysine + NAD+ <=> Enzyme N6-(lipoyl)lysine + NADH + H+ (R07618, EC 1.8.1.4). Catalysed by dihydrolipoyl dehydrogenase: 121532031, 121540555.
Step 7: Succinyl-CoA <=> Succinate. GTP + Succinate + CoA <=> GDP + Orthophosphate + Succinyl-CoA (R00432, EC 6.2.1.4). Catalysed by succinyl-CoA synthetase alpha subunit: 121547199; succinyl-CoA synthetase beta subunit: 121536953, 121571749, suclg2 (121574958), 123492028. Alternatively: ITP + Succinate + CoA <=> IDP + Orthophosphate + Succinyl-CoA (R00727, EC 6.2.1.4). Catalysed by succinyl-CoA synthetase alpha subunit: 121547199; succinyl-CoA synthetase beta subunit: 121536953, 121571749, suclg2, 123492028.
Step 8: Succinate <=> Fumarate. Quinone + Succinate <=> Hydroquinone + Fumarate (R02164, EC 1.3.5.1). Catalysed by succinate dehydrogenase (ubiquinone) flavoprotein subunit: 121542776, 121571849, 121586792; succinate dehydrogenase (ubiquinone) iron-sulfur subunit: 121546670, 121575304, 121577664; succinate dehydrogenase (ubiquinone) cytochrome b560 subunit: 121535437, 121581611; succinate dehydrogenase (ubiquinone) membrane anchor subunit: 121565106, 121567629.
Step 9: Fumarate <=> (S)-Malate. (S)-Malate <=> Fumarate + H2O (R01082, EC 4.2.1.2). Catalysed by fumarate hydratase, class II: 121578733, 123481015.
Step 10: (S)-Malate <=> Oxaloacetate. (S)-Malate + NAD+ <=> Oxaloacetate + NADH + H+ (R00342, EC 1.1.1.37). Catalysed by malate dehydrogenase: 121533178, mdh1ab (121552100); malate dehydrogenase: 121550415, 121579383.

[Reaction sequence 4]
Step 1: Glycine + Lipoylprotein <=> [Protein]-S8-aminomethyldihydrolipoyllysine + CO2 (R03425, EC 1.4.4.2). Catalysed by glycine cleavage system P protein (glycine dehydrogenase): 121550699, gldc (121584671).
Step 2: [Protein]-S8-aminomethyldihydrolipoyllysine + Tetrahydrofolate <=> Dihydrolipoylprotein + 5,10-Methylenetetrahydrofolate + Ammonia (R04125, EC 2.1.2.10). Catalysed by glycine cleavage system T protein (aminomethyltransferase): 121538148, amt (121545487).
Step 3: Dihydrolipoylprotein => Lipoylprotein. Dihydrolipoylprotein + NAD+ <=> Lipoylprotein + NADH + H+ (R03815, EC 1.8.1.4). Catalysed by dihydrolipoyl dehydrogenase: 121532031, 121540555.
Step 4: From the substrate of step 2: Glycine + Tetrahydrofolate => Ammonia + 5,10-Methylenetetrahydrofolate. Glycine + Tetrahydrofolate + NAD+ <=> 5,10-Methylenetetrahydrofolate + Ammonia + CO2 + NADH + H+ (R01221, EC 1.4.1.27). Catalysed by glycine cleavage system P protein (glycine dehydrogenase): 121550699, gldc; dihydrolipoyl dehydrogenase: 121532031, 121540555; glycine cleavage system T protein (aminomethyltransferase): 121538148, amt; glycine cleavage system H protein: 121531355, 121548465, 121556350, gcsha (121576572).

[Reaction sequence 5]
Step 1: 3-Phospho-D-glycerate => 3-Phosphonooxypyruvate. 3-Phospho-D-glycerate + NAD+ <=> 3-Phosphonooxypyruvate + NADH + H+ (R01513, EC 1.1.1.95). Catalysed by D-3-phosphoglycerate dehydrogenase / 2-oxoglutarate reductase: 121536798, 121556062.
Step 2: 3-Phosphonooxypyruvate => O-Phospho-L-serine. O-Phospho-L-serine + 2-Oxoglutarate <=> 3-Phosphonooxypyruvate + L-Glutamate (R04173, EC 2.6.1.52). Catalysed by phosphoserine aminotransferase: psat1 (121530745).
Step 3: O-Phospho-L-serine => L-Serine. O-Phospho-L-serine + H2O <=> L-Serine + Orthophosphate (R00582, EC 3.1.3.3). Catalysed by phosphoserine phosphatase: 121566171, 121567917.

[Reaction sequence 6]
Step 1: Propanoyl-CoA => (S)-Methylmalonyl-CoA. ATP + Propanoyl-CoA + HCO3- <=> ADP + Orthophosphate + (S)-Methylmalonyl-CoA (R01859, EC 6.4.1.3). Catalysed by propionyl-CoA carboxylase alpha subunit: pcca (121565961); propionyl-CoA carboxylase beta subunit: pccb (121587438).
Step 2: (S)-Methylmalonyl-CoA => (R)-Methylmalonyl-CoA. (R)-Methylmalonyl-CoA <=> (S)-Methylmalonyl-CoA (R02765, EC 5.1.99.1). Catalysed by methylmalonyl-CoA/ethylmalonyl-CoA epimerase: 121559311, 121560434.
Step 3: (R)-Methylmalonyl-CoA <=> Succinyl-CoA (R00833, EC 5.4.99.2). Catalysed by methylmalonyl-CoA mutase: 121548690, 121552909.

[Reaction sequence 7 (genes listed for only part of it)]
Step 1: CO2 + D-Ribulose 1,5-bisphosphate => 3-Phospho-D-glycerate. Reaction R00024. No gene is listed for this step.
Step 2: 3-Phospho-D-glycerate <=> 3-Phospho-D-glyceroyl phosphate. Reaction R01512 (121550442, 121579397), as in step 7 of reaction sequence 2.
Step 3: 3-Phospho-D-glyceroyl phosphate <=> D-Glyceraldehyde 3-phosphate. Reaction R01061 (gapdh, 121571545, 121572494, 121586424, 121586425), as in step 6 of reaction sequence 2.
Step 4: D-Glyceraldehyde 3-phosphate <=> Glycerone phosphate. Reaction R01015 (tpi1b, 121572799, 121586433, 123481382), as in step 5 of reaction sequence 2.
Step 5: D-Glyceraldehyde 3-phosphate + Glycerone phosphate <=> D-Fructose 1,6-bisphosphate. Reaction R01068 (121542077, 121544401, 121547162, aldoaa, 121567048, 121568388, 121572718, 121579853, 123491222), as in step 4 of reaction sequence 2.
Step 6: D-Fructose 1,6-bisphosphate => D-Fructose 6-phosphate. D-Fructose 1,6-bisphosphate + H2O <=> D-Fructose 6-phosphate + Orthophosphate (R00762, EC 3.1.3.11). Catalysed by fructose-1,6-bisphosphatase I: 121546410, 121573516, 121582818, fbp2 (121584342).
Step 7: D-Fructose 6-phosphate + D-Glyceraldehyde 3-phosphate <=> D-Erythrose 4-phosphate + D-Xylulose 5-phosphate. Reaction R01067 (121530827, 121538131, 121545477, 121562162, 121575475, 121578077), as in step 8 of reaction sequence 1.
Step 8: D-Erythrose 4-phosphate + Glycerone phosphate => Sedoheptulose 1,7-bisphosphate. Sedoheptulose 1,7-bisphosphate <=> Glycerone phosphate + D-Erythrose 4-phosphate (R01829, EC 4.1.2.13). Catalysed by fructose-bisphosphate aldolase, class I: 121542077, 121544401, 121547162, aldoaa, 121567048, 121568388, 121572718, 121579853, 123491222.
Step 9: From the product of step 7: D-Erythrose 4-phosphate + D-Fructose 6-phosphate <=> Sedoheptulose 7-phosphate + D-Glyceraldehyde 3-phosphate. Reaction R08575 (121548225, 123486477), as in step 7 of reaction sequence 1.
Step 10: From the product of step 8: Sedoheptulose 1,7-bisphosphate => Sedoheptulose 7-phosphate. Reaction R01845. No gene is listed for this step.
Step 11: Sedoheptulose 7-phosphate + D-Glyceraldehyde 3-phosphate <=> D-Ribose 5-phosphate + D-Xylulose 5-phosphate. Reaction R01641 (121530827, 121538131, 121545477, 121562162, 121575475, 121578077), as in step 6 of reaction sequence 1.
Step 12: D-Ribose 5-phosphate <=> D-Ribulose 5-phosphate. Reaction R01056 (121534864, 121536270, 121556233), as in step 5 of reaction sequence 1.
Step 13: From the product of step 11: D-Xylulose 5-phosphate <=> D-Ribulose 5-phosphate. Reaction R01529 (121536855, 121539009, 121571661), as in step 4 of reaction sequence 1.
Step 14: D-Ribulose 5-phosphate => D-Ribulose 1,5-bisphosphate. Reaction R01523. No gene is listed for this step.

[Reaction sequence 8 (genes listed for only part of it)]
Step 1: D-Ribulose 1,5-bisphosphate => 2-Phosphoglycolate + 3-Phospho-D-glycerate. Reaction R03140. No gene is listed for this step.
Step 2: 2-Phosphoglycolate => Glycolate. 2-Phosphoglycolate + H2O <=> Glycolate + Orthophosphate (R01334, EC 3.1.3.18). Catalysed by phosphoglycolate phosphatase: pgp (121547502), 121584519.
Step 3: Glycolate + Oxygen <=> Glyoxylate + Hydrogen peroxide (R00475, EC 1.1.3.15). Catalysed by (S)-2-hydroxy-acid oxidase: 121536883, hao1 (121544816), 121571683.
Step 4: Hydrogen peroxide => Oxygen. 2 Hydrogen peroxide <=> Oxygen + 2 H2O (R00009, EC 1.11.1.6). Catalysed by catalase: cat (121532010), 121572389, 123483069.
Step 5: From the product of step 3: Glyoxylate + L-Glutamate => 2-Oxoglutarate + Glycine. Glycine + 2-Oxoglutarate <=> Glyoxylate + L-Glutamate (R00372, EC 2.6.1.44). Catalysed by alanine-glyoxylate transaminase / (R)-3-amino-2-methylpropionate-pyruvate transaminase: agxt2 (121573417); alanine-glyoxylate transaminase / serine-glyoxylate transaminase / serine-pyruvate transaminase: agxta (121533029), 121535011, 121577115, 121581451.
- Alternative to step 5: Glyoxylate => Glycine. L-Alanine + Glyoxylate <=> Pyruvate + Glycine (R00369, EC 2.6.1.44). Catalysed by alanine-glyoxylate transaminase / (R)-3-amino-2-methylpropionate-pyruvate transaminase: agxt2; alanine-glyoxylate transaminase / serine-glyoxylate transaminase / serine-pyruvate transaminase: agxta, 121535011, 121577115, 121581451.
Step 6: Glycine => L-Serine. 5,10-Methylenetetrahydrofolate + Glycine + H2O <=> Tetrahydrofolate + L-Serine (R00945, EC 2.1.2.1). Catalysed by glycine hydroxymethyltransferase: shmt2 (121574782), 121581845, 123481301.
Step 7: L-Serine + Glyoxylate <=> Hydroxypyruvate + Glycine (R00588, EC 2.6.1.45). Catalysed by alanine-glyoxylate transaminase / serine-glyoxylate transaminase / serine-pyruvate transaminase: agxta, 121535011, 121577115, 121581451.
Step 8: Hydroxypyruvate => D-Glycerate. Reaction R01388 or R01392. No gene is listed for this step.
Step 9: D-Glycerate => 3-Phospho-D-glycerate. Reaction R01514. No gene is listed for this step.
Step 10: From the product of step 7: Glycine => Ammonia. Reaction R01221 (121550699, gldc, 121532031, 121540555, 121538148, amt, 121531355, 121548465, 121556350, gcsha), as in step 4 of reaction sequence 4.

[Reaction sequence 9 (genes listed for only part of it)]
Step 1: Propanoyl-CoA => Propenoyl-CoA. Electron-transferring flavoprotein + Propanoyl-CoA <=> Reduced electron-transferring flavoprotein + Propenoyl-CoA (R04432, EC 1.3.8.1). Catalysed by butyryl-CoA dehydrogenase: 121541515, 121582679. Alternatively: Propanoyl-CoA + Oxygen <=> Propenoyl-CoA + Hydrogen peroxide (R12356, EC 1.3.3.6). Catalysed by acyl-CoA oxidase: 121533265, 121534021, acox3 (121571301).
Step 2: Propenoyl-CoA => 3-Hydroxypropionyl-CoA. 3-Hydroxypropionyl-CoA <=> Propenoyl-CoA + H2O (R03045, EC 4.2.1.17). Catalysed by enoyl-CoA hydratase: echs1 (121553216).
Step 3: 3-Hydroxypropionyl-CoA => 3-Hydroxypropanoate. 3-Hydroxypropanoate + CoA <=> 3-Hydroxypropionyl-CoA + H2O (R03158, EC 3.1.2.4). Catalysed by 3-hydroxyisobutyryl-CoA hydrolase: hibch (121536658).
Step 4: 3-Hydroxypropanoate => 3-Oxopropanoate. Reaction R01608. No gene is listed for this step.
Step 5: 3-Oxopropanoate => Acetyl-CoA. 3-Oxopropanoate + CoA + NAD+ <=> Acetyl-CoA + CO2 + NADH + H+ (R00705, EC 1.2.1.18, 1.2.1.27). Catalysed by malonate-semialdehyde dehydrogenase (acetylating) / methylmalonate-semialdehyde dehydrogenase: 121539294, 121548682. Alternatively: 3-Oxopropanoate + CoA + NADP+ <=> Acetyl-CoA + CO2 + NADPH + H+ (R00706, EC 1.2.1.18). Catalysed by malonate-semialdehyde dehydrogenase (acetylating) / methylmalonate-semialdehyde dehydrogenase: 121539294, 121548682.

[Reaction sequence 10 (genes listed for only part of it)]
Step 1: Phosphoenolpyruvate => Oxaloacetate. Reaction R00345. No gene is listed for this step.
Step 2: Oxaloacetate <=> L-Aspartate. L-Aspartate + 2-Oxoglutarate <=> Oxaloacetate + L-Glutamate (R00355, EC 2.6.1.1). Catalysed by aspartate aminotransferase, cytoplasmic: 121533211, 121547086, 121574926, got1l1 (121587347); aspartate aminotransferase, mitochondrial: 121531881, got2b (121558012), 121576635.
Step 3: L-Aspartate <=> Oxaloacetate. Reaction R00355 (121533211, 121547086, 121574926, got1l1, 121531881, got2b, 121576635), as in step 2 of reaction sequence 10.
Step 4: Oxaloacetate <=> (S)-Malate. Reaction R00342 (121533178, mdh1ab, 121550415, 121579383), as in step 10 of reaction sequence 3.
Step 5: (S)-Malate <=> Pyruvate. (S)-Malate + NAD+ <=> Pyruvate + CO2 + NADH + H+ (R00214, EC 1.1.1.38). Catalysed by malate dehydrogenase (oxaloacetate-decarboxylating): me2 (121584385).
Step 6: Pyruvate <=> L-Alanine. L-Alanine + 2-Oxoglutarate <=> Pyruvate + L-Glutamate (R00258, EC 2.6.1.2). Catalysed by alanine transaminase: 121532958, 121534647, gpt (121535559), 121548324, 121549866, 121569225, 121581070, 121582327.
Step 7: L-Alanine <=> Pyruvate. Reaction R00258 (121532958, 121534647, gpt, 121548324, 121549866, 121569225, 121581070, 121582327), as in step 6 of reaction sequence 10.
Step 8: Pyruvate => Phosphoenolpyruvate. Reaction R00206. No gene is listed for this step.

[Further reactions]
- Crotonoyl-CoA <=> (S)-3-Hydroxybutanoyl-CoA. (S)-3-Hydroxybutanoyl-CoA <=> Crotonoyl-CoA + H2O (R03026, EC 4.2.1.17). Catalysed by enoyl-CoA hydratase: echs1.
- Acetoacetyl-CoA <=> Acetyl-CoA. 2 Acetyl-CoA <=> CoA + Acetoacetyl-CoA (R00238, EC 2.3.1.9). Catalysed by acetyl-CoA C-acetyltransferase: 121548754, 121552292, 121579797.
- (2S)-Ethylmalonyl-CoA <=> (2R)-Ethylmalonyl-CoA (R09979, EC 5.1.99.1). Catalysed by methylmalonyl-CoA/ethylmalonyl-CoA epimerase: 121559311, 121560434.
- Pyruvate => Oxaloacetate. ATP + Pyruvate + HCO3- <=> ADP + Orthophosphate + Oxaloacetate (R00344, EC 6.4.1.1). Catalysed by pyruvate carboxylase: 121541827, 121554136, 121579479.
- D-Glycerate => 2-Phospho-D-glycerate. D-Glycerate + ATP <=> 2-Phospho-D-glycerate + ADP (R08572, EC 2.7.1.165). Catalysed by glycerate 2-kinase: glyctk (121574850).
- Acetate => Acetyl-CoA. ATP + Acetate + CoA <=> AMP + Diphosphate + Acetyl-CoA (R00235, EC 6.2.1.1). Catalysed by acetyl-CoA synthetase: 121538173, 121545501, 121548577, acss1 (121553367), 121580557.
- Glycerone => Glycerone phosphate. ATP + Glycerone <=> ADP + Glycerone phosphate (R01011, EC 2.7.1.29). Catalysed by triose/dihydroxyacetone kinase / FAD-AMP lyase (cyclizing): tkfc (121571078).
- (S)-Malate <=> Pyruvate + CO2. (S)-Malate + NADP+ <=> Pyruvate + CO2 + NADPH + H+ (R00216, EC 1.1.1.40). Catalysed by malate dehydrogenase (oxaloacetate-decarboxylating)(NADP+): 121536572, me3 (121554405), 121555943.
- D-Ribose 5-phosphate <=> 5-Phospho-alpha-D-ribose 1-diphosphate. ATP + D-Ribose 5-phosphate <=> AMP + 5-Phospho-alpha-D-ribose 1-diphosphate (R01049, EC 2.7.6.1). Catalysed by ribose-phosphate pyrophosphokinase: 121531442, 121535964, 121539677, 121573648, 121580005.
- 2-Oxoglutarate <=> L-Glutamate. L-Glutamate + NADP+ + H2O <=> 2-Oxoglutarate + Ammonia + NADPH + H+ (R00248, EC 1.4.1.3). Catalysed by glutamate dehydrogenase (NAD(P)+): 121547373, 121553431, 121569740, 121585929.
- Pyruvate => Acetyl-CoA. Pyruvate + CoA + NAD+ <=> Acetyl-CoA + CO2 + NADH + H+ (R00209, EC 1.2.1.104). Catalysed by pyruvate dehydrogenase E1 component subunit alpha: 121541925, 121549805, 121569291, 121579559; pyruvate dehydrogenase E1 component subunit beta: 121575381, 121577867; dihydrolipoyl dehydrogenase: 121532031, 121540555; pyruvate dehydrogenase E2 component (dihydrolipoyllysine-residue acetyltransferase): 121557939, dlat (121579092).
- Butanoyl-CoA => Crotonoyl-CoA. Butanoyl-CoA + FAD <=> FADH2 + Crotonoyl-CoA (R01175, EC 1.3.3.6, 1.3.8.1). Catalysed by acyl-CoA oxidase: 121533265, 121534021, acox3; butyryl-CoA dehydrogenase: 121541515, 121582679.
- 2-Oxoglutarate => Succinyl-CoA. 2-Oxoglutarate + CoA + NAD+ <=> Succinyl-CoA + CO2 + NADH + H+ (R08549, EC 1.2.1.105). Catalysed by 2-oxoglutarate dehydrogenase E1 component: 121541448, ogdhb, ogdha, 121587473; dihydrolipoyl dehydrogenase: 121532031, 121540555; 2-oxoglutarate dehydrogenase E2 component (dihydrolipoamide succinyltransferase): dlst, 121544914, 121548575, 121552910.
- alpha-D-Glucose 6-phosphate <=> beta-D-Fructose 6-phosphate (R02740, EC 5.3.1.9). Catalysed by glucose-6-phosphate isomerase: gpia, 121535804, 121566292, 121576887.
- L-Serine => Ammonia + Pyruvate. L-Serine <=> Pyruvate + Ammonia (R00220, EC 4.3.1.17, 4.3.1.19). Catalysed by threonine dehydratase: 121553221, 121569295; L-serine/L-threonine ammonia-lyase: 121530911, 121538865, 121584175.
- Ammonia => Carbamoyl phosphate. 2 ATP + Ammonia + CO2 + H2O <=> 2 ADP + Orthophosphate + Carbamoyl phosphate (R00149, EC 6.3.4.16). Catalysed by carbamoyl-phosphate synthase (ammonia): cps1 (121536995).
- D-Gluconic acid => 6-Phospho-D-gluconate. ATP + D-Gluconic acid <=> ADP + 6-Phospho-D-gluconate (R01737, EC 2.7.1.12). Catalysed by gluconokinase: 121584042.
- Formaldehyde => Formate. S-Formylglutathione + H2O <=> Formate + Glutathione (R00527, EC 3.1.2.12). Catalysed by S-formylglutathione hydrolase: esd (121571747).
- Formaldehyde => Formate. S-(Hydroxymethyl)glutathione + NAD+ <=> S-Formylglutathione + NADH + H+ (R06983, EC 1.1.1.284). Catalysed by S-(hydroxymethyl)glutathione dehydrogenase / alcohol dehydrogenase: adh8a (121539424), 121541572.
- D-Glucono-1,5-lactone => D-Gluconic acid. D-Glucono-1,5-lactone + H2O <=> D-Gluconic acid (R01519, EC 3.1.1.17). Catalysed by gluconolactonase: rgn (121575649).

The pathway described above: Carbon metabolism - Coregonus clupeaformis (lake whitefish)
KEGG pathway cclu01200
Class: Pathway map

[Modules complete in this genome]
- Serine biosynthesis, glycerate-3P => serine (M00020)
- Citrate cycle, first carbon oxidation, oxaloacetate => 2-oxoglutarate (M00010)
- Citrate cycle, second carbon oxidation, 2-oxoglutarate => oxaloacetate (M00011)
- Glycolysis, core module involving three-carbon compounds (M00002)
- Pentose phosphate pathway (Pentose phosphate cycle) (M00004)
- PRPP biosynthesis, ribose-5P => PRPP (M00005)
- Pentose phosphate pathway, oxidative phase, glucose-6P => ribulose-5P (M00006)
- Glycolysis (Embden-Meyerhof pathway), glucose => pyruvate (M00001)
- Pentose phosphate pathway, non-oxidative phase, fructose-6P => ribose-5P (M00007)
- Citrate cycle (TCA cycle, Krebs cycle) (M00009)
- Propanoyl-CoA metabolism, propanoyl-CoA => succinyl-CoA (M00741)
- Glycine cleavage system (M00621)
- Pyruvate oxidation, pyruvate => acetyl-CoA (M00307)
